Folate metabolism in Escherichia coli KTE193
Subsystem of AGORA2 Escherichia coli KTE193, a genome-scale metabolic model of Escherichia coli KTE193, version 2.01. It holds 29 reactions and 33 genes.

reaction | equation | compartment | EC | gene rule | PMID
ADCS: 4-amino-4-deoxychorismate synthase | chorismate + L-glutamine → 4-amino-4-deoxychorismate + L-glutamate | cytosol | 2.6.1.85 | 1181739.3.2620_21.peg or 1181739.3.799_22.peg | -
ADCL: 4-aminobenzoate synthase | 4-amino-4-deoxychorismate → 4-Aminobenzoate + H+ + Pyruvate | cytosol | 4.1.3.38 | 1181739.3.340.peg | -
DHPS: dihydropteroate synthase | 2-Amino-4-hydroxy-6-hydroxymethyl-7,8-dihydropteridine + 4-Aminobenzoate → Dihydropteroate + H2O | cytosol | 2.5.1.15 | (WP_000764731.1 or A13W_RS13495) or WP_001625003.1 | -
DHFS: dihydrofolate synthase | ATP + Dihydropteroate + L-glutamate → ADP + 7,8-Dihydrofolate + H+ + phosphate | cytosol | 6.3.2.12 | 1181739.3.1470_11_19.peg | -
DHFOR2: dihydrofolate reductase | 7,8-Dihydrofolate + NADP+ ⇌ Folate + NADPH | cytosol | 1.5.1.3 | A13W_RS22275 or (WP_001487721.1 or A13W_RS0126470) | -
DHFR: Dihydrofolate Reductase | 7,8-Dihydrofolate + H+ + NADPH ⇌ NADP+ + 5,6,7,8-Tetrahydrofolate | cytosol | 1.5.1.3 | 1181739.3.3929_12.peg | -
5MTHFGLUNFT: 5-Formyltetrahydrofolate:L-glutamate N-formiminotransferase | 5-formyltetrahydrofolate(2-) + L-glutamate ⇌ H+ + N-Formyl-L-glutamate + 5,6,7,8-Tetrahydrofolate | cytosol | - | A13W_RS12990 or WP_000004458.1 | -
FPGS_tm: TetrahydrofolateL-glutamate gamma-ligase (ADP-forming) | ATP + L-glutamate + 5,6,7,8-Tetrahydrofolate → ADP + H+ + phosphate + Tetrahydrofolyl-[Glu](2) | cytosol | 6.3.2.17 | 1181739.3.1470_11_19.peg | -
GLUFORT: Glutamate formiminotransferase (EC 2.1.2.5) @ Glutamate formyltransferase | 5-Formiminotetrahydrofolate + L-glutamate ⇌ N-Formimidoyl-L-glutamate + H+ + 5,6,7,8-Tetrahydrofolate | cytosol | 2.1.2.5 | WP_000004458.1 or A13W_RS12990 | -
GLYCL: Glycine Cleavage System | Glycine + NAD+ + 5,6,7,8-Tetrahydrofolate → CO2 + 5,10-Methylenetetrahydrofolate + NADH + Ammonium | cytosol | 2.1.2.10 | WP_001536894.1 or (A13W_RS17330 or WP_001625651.1) | -
METFR: methylenetetrahydrofolate reductase NADPH2 | 5-Methyltetrahydrofolate + NADP+ ⇌ 2 H+ + 5,10-Methylenetetrahydrofolate + NADPH | cytosol | 1.5.1.20 | WP_000007523.1 or A13W_RS09595 | -
MTHFD: Methylenetetrahydrofolate Dehydrogenase (NADP) | 5,10-Methylenetetrahydrofolate + NADP+ ⇌ 5,10-Methenyltetrahydrofolate + NADPH | cytosol | 1.5.1.5 | A13W_RS05115 and A13W_RS05115 | -
FOMETR: aminomethyltransferase | 5-formyltetrahydrofolate(2-) + H+ ⇌ H2O + 5,10-Methenyltetrahydrofolate | cytosol | - | A13W_RS17330 or WP_001625651.1 | -
MTHFC: Methenyltetrahydrofolate Cyclohydrolase | H2O + 5,10-Methenyltetrahydrofolate ⇌ 10-Formyltetrahydrofolate + H+ | cytosol | 3.5.4.9 | A13W_RS05115 and A13W_RS05115 | -
FPGS7: Folylpolyglutamate Synthetase (10Fthf) | 10-Formyltetrahydrofolate + ATP + 4 L-glutamate → 10-formyltetrahydrofolate-[Glu](5) + ADP + 3 H2O + H+ + phosphate | cytosol | 6.3.2.17 | A13W_RS18135 and A13W_RS18135 | -
FTHFD: formyltetrahydrofolate deformylase | 10-Formyltetrahydrofolate + H2O → Formate + H+ + 5,6,7,8-Tetrahydrofolate | cytosol | 3.5.1.10 | A13W_RS22800 or WP_000555853.1 | -
THFHL: rxn03005 | N2-Formyl-N1-(5-phospho-D-ribosyl)glycinamide + 2 H+ + 5,6,7,8-Tetrahydrofolate ⇌ N1-(5-Phospho-D-ribosyl)glycinamide + H2O + 5,10-Methenyltetrahydrofolate | cytosol | - | A13W_RS17330 or WP_001625651.1 | -
FOLD3: dihydropteroate synthase | 2-Amino-4-hydroxy-6-hydroxymethyl-7,8-dihydropteridine diphosphate + 4-Aminobenzoate → Dihydropteroate + Diphosphate | cytosol | 2.5.1.15 | 1181739.3.2460.peg | -
AKP1: alkaline phosphatase (Dihydroneopterin) | 7,8-dihydroneopterin 3-triphosphate(4-) + 3 H2O → Dihydroneopterin + 2 H+ + 3 phosphate | cytosol | 3.1.3.1 | A13W_RS04355 or WP_001624712.1 | -
DHNPA: dihydroneopterin aldolase | Dihydroneopterin → 2-Amino-4-hydroxy-6-hydroxymethyl-7,8-dihydropteridine + glycolaldehyde | cytosol | 4.1.2.25 | 1181739.3.2340_7.peg | -
HPPK: 2-amino-4-hydroxy-6-hydroxymethyldihydropteridine diphosphokinase | 2-Amino-4-hydroxy-6-hydroxymethyl-7,8-dihydropteridine + ATP → 2-Amino-4-hydroxy-6-hydroxymethyl-7,8-dihydropteridine diphosphate + AMP + H+ | cytosol | 2.7.6.3 | 1181739.3.4026.peg | -
DAPMDH: Meso-diaminopimelate D-dehydrogenase | meso-2,6-Diaminoheptanedioate + H2O + NADP+ ⇌ H+ + L-2-Amino-6-oxopimelate + NADPH + Ammonium | cytosol | 1.4.1.16 | 1181739.3.1987.peg | -
DNTPPA: Dihydroneopterin triphosphate pyrophosphatase | 7,8-dihydroneopterin 3-triphosphate(4-) + H2O → Dihydroneopterin monophosphate + H+ + Diphosphate | cytosol | 3.6.1.- | - | -
DNMPPA: Dihydroneopterin monophosphate dephosphorylase | Dihydroneopterin monophosphate + H2O → Dihydroneopterin + phosphate | cytosol | 3.6.1.- | - | -
FTHFCL: 5-Formethyltetrahydrofolate Cyclo-Ligase | 5-formyltetrahydrofolate(2-) + ATP → ADP + 5,10-Methenyltetrahydrofolate + phosphate | cytosol | 6.3.3.2 | A13W_RS15165 or WP_001625887.1 | -
r0120: GTP 7, 8-8, 9-Dihydrolase | GTP + H2O → Formamidopyrimidine nucleoside triphosphate | cytosol | 3.5.4.16 | A13W_RS18870 or (A13W_RS10975 or WP_001626290.1) | -
r0775: Formamidopyrimidine Nucleoside Triphosphate 7, 8-8, 9-Dihydrolase | Formamidopyrimidine nucleoside triphosphate + H2O → 2,5-Diaminopyrimidine nucleoside triphosphate + Formate + H+ | cytosol | 3.5.4.16 | A13W_RS18870 or (A13W_RS10975 or WP_001626290.1) | -
r0777: GTP 7, 8-8, 9-Dihydrolase | 2,5-Diaminopyrimidine nucleoside triphosphate → 2,5-Diamino-6-(5-triphosphoryl-3,4-trihydroxy-2-oxopentyl)- amino-4-oxopyrimidine | cytosol | 3.5.4.16 | A13W_RS18870 or (WP_001626290.1 or A13W_RS10975) | -
r0708: 2-Amino-4-Hydroxy-6- (Erythro-1, 2, 3-Trihydroxypropyl) Dihydropteridine Triphosphate 7, 8-8, 9-Dihydrolase | 7,8-dihydroneopterin 3-triphosphate(4-) + H2O → 2,5-Diamino-6-(5-triphosphoryl-3,4-trihydroxy-2-oxopentyl)- amino-4-oxopyrimidine | cytosol | 3.5.4.16 | A13W_RS18870 or (A13W_RS10975 or WP_001626290.1) | -